One subsystem of AGORA2 Streptococcus parauberis NCFD 2020, a genome-scale metabolic model of Streptococcus parauberis NCFD 2020, version 2.01: 6 reactions and 5 genes.

reaction | equation | compartment | EC | gene rule | PMID
N-Acetyl-D-galactosaminyl-(N-acetylneuraminyl)-D-galactosyl-D-glucosylceramide Hydrolase | N-Acetyl-D-galactosaminyl-1,4-beta-N-acetylneuraminyl-2,3-alpha-D- galactosyl-1,4-beta-D-glucosylceramide + H2O ⇌ N-acetylneuraminate + GA2 | cytosol | - | SPB_RS06180 or SPB_RS02435 or SPB_RS09295 [WP_003103588.1] or SPB_RS09295 | -
(N-Acetylneuraminyl)-D-galactosyl-D-glucosylceramide hydrolase | beta-D-Galactosyl-1,4-beta-D-glucosylceramide + N-acetylneuraminate ⇌ alpha-N-acetylneuraminosyl-(2->3)-beta-D-galactosyl-(1->4)-beta-D-glucosylceramide(1-) + H2O | cytosol | - | SPB_RS09295 or SPB_RS09295 [WP_003103588.1] or SPB_RS02435 or SPB_RS06180 | -
beta-D-Galactosyl-1,4-beta-D-glucosylceramide galactohydrolase | beta-D-Galactosyl-1,4-beta-D-glucosylceramide + H2O ⇌ D-Galactose + D-glucosyl-N-acylsphingosine | cytosol | - | SPB_RS00910 or SPB_RS00910 [WP_003105685.1] | -
Digalactosylceramide galactohydrolase | Digalactosylceramide + H2O ⇌ D-Galactose + D-galactosyl-N-acylsphingosine | cytosol | - | SPB_RS06410 [WP_003102530.1] | -
beta-D-Galactosyl-1,4-beta-D-glucosylceramide galactohydrolase | beta-D-Galactosyl-1,4-beta-D-glucosylceramide + H2O ⇌ beta D-Galactose + D-glucosyl-N-acylsphingosine | cytosol | - | SPB_RS00910 [WP_003105685.1] or SPB_RS00910 | -
Sialidase, Cytosol (Neu2) | N-acetylneuraminosyl-D-galactosyl-N-acetyl-D-galactosaminyl-(N-acetylneuraminosyl)-D-galactosyl-D-glucosylceramide dianion + H2O → N-acetylneuraminate + ganglioside GM1 | cytosol | - | SPB_RS02435 or SPB_RS06180 or SPB_RS09295 [WP_003103588.1] or SPB_RS09295 | -

Subsystem: Sphingolipid metabolism